One subsystem of . (ModelSEED/MicrobiomeNotebooks), a genome-scale metabolic model of Segatella buccae D17: 6 reactions.
The model file names no subsystems; reactions are grouped by the subsystem or pathway that their identifiers have in BiGG, VMH, KEGG or MetaCyc, so a group may be only a fragment of its pathway.

1. rxn43971_c0, EC 4.2.3.153
   2 Glyceraldehyde3-phosphate → (4-formyl-2-furyl)methyl phosphate + 2 H2O + Phosphate  (cytosol)

2. rxn47122_c0, EC 2.6.1.108
   L-Alanine + (4-formyl-2-furyl)methyl phosphate → 2-methylamine-furan phosphate + Pyruvate  (cytosol)

3. rxn48557_c0, EC 2.7.4.31
   ATP + H+ + 2-methylamine-furan phosphate → 5-(aminomethyl)-3-furanmethanol diphosphate + ADP  (cytosol)

4. rxn41725_c0, EC 2.5.1.131
   (2S)-2-azaniumyl-5-{[2-(4-hydroxyphenyl)ethyl]amino}-5-oxopentanoate + 5-(aminomethyl)-3-furanmethanol diphosphate → PPi + H+ + (2S)-2-azaniumyl-5-{[2-(4-{[5-(azaniumylmethyl)furan-3-yl]methoxy}phenyl)ethyl]amino}-5-oxopentanoate  (cytosol)

5. rxn42902_c0
   (2S)-2-azaniumyl-5-{[2-(4-{[5-(azaniumylmethyl)furan-3-yl]methoxy}phenyl)ethyl]amino}-5-oxopentanoate + 2 L-Glutamate → 2 H2O + methanofuran b  (cytosol)

6. rxn47516_c0, EC 6.3.4.24
   ATP + L-Glutamate + Tyramine → (2S)-2-azaniumyl-5-{[2-(4-hydroxyphenyl)ethyl]amino}-5-oxopentanoate + ADP + Phosphate + H+  (cytosol)

Subsystem: methanofuran biosynthesis